One subsystem of 1496.3066.PATRIC.KEGGprot.bhi (csbl/cdifficile_diet_interactions), a genome-scale metabolic model of an organism or community that the file does not name: 6 reactions and 3 genes.
The model file names no subsystems; reactions are grouped by the subsystem or pathway that their identifiers have in BiGG, VMH, KEGG or MetaCyc, so a group may be only a fragment of its pathway.
The model names genes by KEGG entries, such as aber:BSR55_07220. These are probably homologs, not this organism's own genes.

1. Dienelactone Hydrolase, EC 3.1.1.45
   2-Chloro-5-methyl-cis-dienelactone + H2O ⇌ 2-Chloro-5-methylmaleylacetate + H+  (cytosol)
   Genes: aber:BSR55_07220

2. Dienelactone Hydrolase, EC 3.1.1.45
   3-Chloro-2-methylmaleylacetate + H+ → 3-Chloro-2-methyldienelactone + H2O  (cytosol)
   Genes: aber:BSR55_07220

3. 4-Methylmuconolactone lyase (decyclizing), EC 5.5.1.1, 5.5.1.7
   4-Methylmuconolactone → H+ + 3-Methyl-cis,cis-muconate  (cytosol)
   Genes: bkw:BkAM31D_16425

4. muconate cycloisomerase, EC 5.5.1.1
   3-Methyl-cis,cis-muconate + H+ ⇌ 3-Methylmuconolactone  (cytosol)
   Genes: bkw:BkAM31D_16425

5. Toluene,NADPH:oxogen oxidoreductase (2-hydroxylating), EC 1.14.13.7
   Toluol + NADPH + O2 + H+ → o-Cresol + H2O + NADP  (cytosol)
   Genes: marj:MARI_05380

6. o-Cresol,NADPH:oxogen oxidoreductase (2-hydroxylating), EC 1.14.13.7
   NADPH + O2 + H+ + o-Cresol → 3-Methylcatechol + H2O + NADP  (cytosol)
   Genes: marj:MARI_05380

Genes: aber:BSR55_07220, bkw:BkAM31D_16425, marj:MARI_05380

Subsystem: Toluene degradation